Lactobacillus sakei strain RI-517 (Tjmoutinho/Lactobacillus): Amino sugar and nucleotide sugar metabolism
Organism: Latilactobacillus sakei
17 reactions and 18 genes.
The model file names no subsystems; reactions are grouped by the subsystem or pathway that their identifiers have in BiGG, VMH, KEGG or MetaCyc, so a group may be only a fragment of its pathway.

1. N-Acetylneuraminate pyruvate-lyase (N-acetyl-D-mannosamine-forming) (rxn01322_c), EC 2.7.1.59, 4.1.3.3, 4.2.1.66
   Neu5Ac <-> Pyruvate + N-Acetyl-D-mannosamine  (cytosol)
   Genes: 1599__SBML_DOTDSBML_DOT__peg_._919 or 1599__SBML_DOTDSBML_DOT__peg_._919

2. ATP:N-acyl-D-mannosamine 6-phosphotransferase (rxn01951_c), EC 2.7.1.60
   ATP + N-Acetyl-D-mannosamine <-> ADP + H+ + N-Acetylmannosamine 6-phosphate  (cytosol)
   Genes: 1599__SBML_DOTDSBML_DOT__peg_._1721 or 1599__SBML_DOTDSBML_DOT__peg_._916

3. N-Acetyl-D-glucosamine 6-phosphate 2-epimerase (rxn01506_c), EC 5.1.3.9
   N-Acetyl-D-glucosamine 6-phosphate <-> N-Acetylmannosamine 6-phosphate  (cytosol)
   Genes: 1599__SBML_DOTDSBML_DOT__peg_._918

4. CDP-3,6-dideoxy-D-glucose 2-epimerase (rxn02975_c), EC 5.1.3.10
   CDPparatose <-> CDPtyvelose  (cytosol)
   Genes: 1599__SBML_DOTDSBML_DOT__peg_._120

5. N-Acetyl-D-glucosamine 1-phosphate 1,6-phosphomutase (rxn01505_c), EC 5.4.2.3
   N-Acetyl-D-glucosamine 6-phosphate <-> N-Acetyl-D-glucosamine1-phosphate  (cytosol)
   Genes: 1599__SBML_DOTDSBML_DOT__peg_._1024

6. UTP:N-acetyl-alpha-D-glucosamine-1-phosphate uridylyltransferase (rxn00293_c), EC 2.7.7.23
   UTP + N-Acetyl-D-glucosamine1-phosphate <-> PPi + UDP-N-acetylglucosamine  (cytosol)
   Genes: 1599__SBML_DOTDSBML_DOT__peg_._911 and 1599__SBML_DOTDSBML_DOT__peg_._911

7. UDP-N-acetyl-D-glucosamine 2-epimerase (rxn00292_c), EC 3.2.1.183, 5.1.3.14
   H2O + UDP-N-acetylglucosamine -> UDP + N-Acetyl-D-mannosamine  (cytosol)
   Genes: 1599__SBML_DOTDSBML_DOT__peg_._120

8. UDP-N-acetyl-D-glucosamine 4-epimerase (rxn00295_c), EC 5.1.3.2, 5.1.3.7
   UDP-N-acetylglucosamine <-> UDP-N-acetyl-D-galactosamine  (cytosol)
   Genes: 1599__SBML_DOTDSBML_DOT__peg_._1278 or 1599__SBML_DOTDSBML_DOT__peg_._23

9. UDP-N-acetyl-D-glucosamine 2-epimerase (rxn00297_c), EC 5.1.3.14
   UDP-N-acetylglucosamine <-> UDP-N-acetyl-D-mannosamine  (cytosol)
   Genes: 1599__SBML_DOTDSBML_DOT__peg_._120

10. Phosphoenolpyruvate:UDP-N-acetyl-D-glucosamine 1-carboxyvinyl-transferase (rxn00461_c), EC 2.5.1.7
   UDP-N-acetylglucosamine + Phosphoenolpyruvate <-> Phosphate + UDP-N-acetylglucosamine enolpyruvate  (cytosol)
   Genes: 1599__SBML_DOTDSBML_DOT__peg_._382 or 1599__SBML_DOTDSBML_DOT__peg_._931

11. UDP-N-acetylmuramate:NADP+ oxidoreductase (rxn02285_c), EC 1.1.1.158, 1.3.1.98
   NADP + UDP-MurNAc <-> NADPH + H+ + UDP-N-acetylglucosamine enolpyruvate  (cytosol)
   Genes: 1599__SBML_DOTDSBML_DOT__peg_._412

12. N-Acetyl-D-glucosamine-6-phosphate amidohydrolase (rxn01484_c), EC 3.5.1.25
   H2O + N-Acetyl-D-glucosamine 6-phosphate <-> Acetate + D-Glucosamine phosphate  (cytosol)
   Genes: 1599__SBML_DOTDSBML_DOT__peg_._1409

13. D-glucosamine-6-phosphate aminohydrolase (ketol isomerizing) (rxn00552_c), EC 3.5.99.6
   H2O + D-Glucosamine phosphate -> NH3 + D-fructose-6-phosphate  (cytosol)
   Genes: 1599__SBML_DOTDSBML_DOT__peg_._1606

14. ATP:D-glucosamine 6-phosphotransferase (rxn01439_c), EC 2.7.1.1, 2.7.1.8
   ATP + GLUM <-> ADP + H+ + D-Glucosamine phosphate  (cytosol)
   Genes: 1599__SBML_DOTDSBML_DOT__peg_._665

15. D-Glucosamine 1-phosphate 1,6-phosphomutase (rxn01485_c), EC 5.4.2.10
   D-Glucosamine1-phosphate <-> D-Glucosamine phosphate  (cytosol)
   Genes: 1599__SBML_DOTDSBML_DOT__peg_._432 or 1599__SBML_DOTDSBML_DOT__peg_._535

16. Acetyl-CoA:D-glucosamine-1-phosphate N-acetyltransferase (rxn03638_c), EC 2.3.1.157
   Acetyl-CoA + D-Glucosamine1-phosphate -> CoA + H+ + N-Acetyl-D-glucosamine1-phosphate  (cytosol)
   Genes: 1599__SBML_DOTDSBML_DOT__peg_._911 and 1599__SBML_DOTDSBML_DOT__peg_._911

17. ATP:D-galacturonate 1-phosphotransferase (rxn01455_c), EC 2.7.1.44
   ATP + D-Galacturonate <-> ADP + H+ + D-Galacturonate 1-phosphate  (cytosol)
   Genes: 1599__SBML_DOTDSBML_DOT__peg_._449

Genes: 1599__SBML_DOTDSBML_DOT__peg_._919, 1599__SBML_DOTDSBML_DOT__peg_._120, 1599__SBML_DOTDSBML_DOT__peg_._1278, 1599__SBML_DOTDSBML_DOT__peg_._23, 1599__SBML_DOTDSBML_DOT__peg_._1024, 1599__SBML_DOTDSBML_DOT__peg_._1409, 1599__SBML_DOTDSBML_DOT__peg_._1721, 1599__SBML_DOTDSBML_DOT__peg_._916, 1599__SBML_DOTDSBML_DOT__peg_._1606, 1599__SBML_DOTDSBML_DOT__peg_._665, 1599__SBML_DOTDSBML_DOT__peg_._918, 1599__SBML_DOTDSBML_DOT__peg_._412, 1599__SBML_DOTDSBML_DOT__peg_._382, 1599__SBML_DOTDSBML_DOT__peg_._931, 1599__SBML_DOTDSBML_DOT__peg_._911, 1599__SBML_DOTDSBML_DOT__peg_._449, 1599__SBML_DOTDSBML_DOT__peg_._432, 1599__SBML_DOTDSBML_DOT__peg_._535